AGORA2 Escherichia coli MS 187 1: Glutamate metabolism
Organism: Escherichia coli MS 187 1
12 reactions and 21 genes.

reaction | equation | compartment | EC | gene rule | PMID
GLUHL: D-Glutamate hydro-lyase (cyclizing) | D-Glutamate <-> 5-Oxo-D-proline + Water | cytosol | - | HMPREF9550_RS07135 | -
GLUR: glutamate racemase | D-Glutamate <-> L-glutamate | cytosol | 5.1.1.3 | 749547.3.1069.peg | -
ABTAr: 4-aminobutyrate transaminase | 4-Aminobutanoate + 2-Oxoglutarate <-> L-glutamate + Succinic semialdehyde | cytosol | 2.6.1.19 | HMPREF9550_RS07850 or HMPREF9550_RS19205 | -
ALATA_L: L-Alanine Transaminase | 2-Oxoglutarate + L-alanine <-> L-glutamate + Pyruvate | cytosol | 2.6.1.2 | 749547.3.3449.peg | -
G1PT: ATP:L-glutamate 1-phosphotransferase | ATP + L-glutamate + proton <-> ADP + L-Glutamyl 1-phosphate | cytosol | - | WP_000111269.1 or HMPREF9550_RS17815 | -
GLNS: Glutamine Synthetase | ATP + L-glutamate + Ammonium -> ADP + L-glutamine + proton + hydrogenphosphate | cytosol | 6.3.1.2 | 749547.3.3651_18.peg | -
GLUN: glutaminase | L-glutamine + Water -> L-glutamate + Ammonium | cytosol | 1.4.1.13, 1.4.7.1, 3.5.1.2, 3.5.1.38, 4.3.3.6, 6.3.4.2, 6.3.5.2, 6.3.5.4, 6.3.5.5 | 749547.3.1317.peg or 749547.3.1435.peg | -
GLUDC: Glutamate Decarboxylase | L-glutamate + proton -> 4-Aminobutanoate + Carbon dioxide | cytosol | 4.1.1.15 | (WP_000607598.1 or HMPREF9550_RS18395 or HMPREF9550_RS08425) or (WP_000978654.1 or WP_001295380.1) | -
GLUOX: L-Glutamate:NADP+ oxidoreductase (transaminating) | 2 L-glutamate + Nicotinamide adenine dinucleotide phosphate <-> 2-Oxoglutarate + L-glutamine + proton + Nicotinamide adenine dinucleotide phosphate - reduced | cytosol | 1.4.1.13 | HMPREF9550_RS10350 and (HMPREF9550_RS10345 or HMPREF9550_RS07195) | -
GLUSx: glutamate synthase (NADH2) | 2-Oxoglutarate + L-glutamine + proton + Nicotinamide adenine dinucleotide - reduced -> 2 L-glutamate + Nicotinamide adenine dinucleotide | cytosol | 1.4.1.13 | 749547.3.2148_1.peg or 749547.3.2149_2.peg | -
P5CD: 1-pyrroline-5-carboxylate dehydrogenase | 1-Pyrroline-5-carboxylate + 2 Water + Nicotinamide adenine dinucleotide -> L-glutamate + proton + Nicotinamide adenine dinucleotide - reduced | cytosol | 1.5.1.12 | HMPREF9550_RS13325 | -
PUTA3: 1-pyrroline-5-carboxylate dehydrogenase | L-Glutamate 5-semialdehyde + Water + Nicotinamide adenine dinucleotide -> L-glutamate + 2 proton + Nicotinamide adenine dinucleotide - reduced | cytosol | 1.5.1.12 | HMPREF9550_RS13325 | -

Genes: HMPREF9550_RS07850, HMPREF9550_RS19205, 749547.3.3449.peg, WP_000111269.1, HMPREF9550_RS17815, 749547.3.3651_18.peg, WP_000607598.1, HMPREF9550_RS18395, HMPREF9550_RS08425, WP_000978654.1, WP_001295380.1, HMPREF9550_RS07135, 749547.3.1317.peg, 749547.3.1435.peg, HMPREF9550_RS10350, HMPREF9550_RS10345, HMPREF9550_RS07195, 749547.3.1069.peg, 749547.3.2148_1.peg, 749547.3.2149_2.peg, HMPREF9550_RS13325